One subsystem of Model Exported from COBRA Toolbox (emilpaulitz/PCM), a genome-scale metabolic model of an organism or community that the file does not name: 5 reactions and 1 gene.

1. (S)-3-hydroxy-3-methylglutaryl-CoA acetoacetate-lyase (acetyl-CoA-forming)
   (S)-3-Hydroxy-3-methylglutaryl-CoA -> [FA0705] CoA 2:0 [Acetyl coenzyme A] + 4 H+, proton + Acetoacetate  (chloroplast)
   Note: Evidence and GPR from Uniprot or BRENDA

2. (S)-3-hydroxy-3-methylglutaryl-CoA hydro-lyase (trans-3-methylglutaconyl-CoA-forming)
   (S)-3-Hydroxy-3-methylglutaryl-CoA -> H2O, water + 3-Methylglutaconyl-CoA  (chloroplast)
   Note: Evidence and GPR from Uniprot or BRENDA

3. L-Leucine:2-oxoglutarate aminotransferase, EC 2.6.1.42
   alpha-Ketoglutarate, 2-Oxoglutarate + L-Leucine -> Glutamate + 4-Methyl-2-oxopentanoate  (chloroplast)
   Genes: ATKyr_1_3G45010

4. L-Leucine:2-oxoglutarate aminotransferase (reversible), EC 2.6.1.42
   Glutamate + 4-Methyl-2-oxopentanoate -> alpha-Ketoglutarate, 2-Oxoglutarate + L-Leucine  (chloroplast)
   Genes: ATKyr_1_3G45010

5. 4-methyl-2-oxopentanoate:NAD+ oxidoreductase (CoA-mehtylpropanoylating)
   4-Methyl-2-oxopentanoate + Coenzyme A + Nicotinamide adenine dinucleotide -> Nicotinamide adenine dinucleotide - reduced + 3-Methylbutanoyl-CoA + CO2, carbon dioxide  (chloroplast)
   Note: Evidence and GPR from Uniprot or BRENDA

Subsystem: MetaCyc:L-leucine degradation I